Cardiolipin Biosynthesis CL(a-13:0/i-12:0/i-20:0/i-24:0)[rac] (SMP0375750)

Organism: Homo sapiens
Category: Metabolite Pathway / Metabolic

Summary:
Cardiolipin (CL) is an important component of the inner mitochondrial membrane where it constitutes about 20% of the total lipid composition. It is essential for the optimal function of numerous enzymes that are involved in mitochondrial energy metabolism (Wikipedia). Cardiolipin biosynthesis occurs mainly in the mitochondria, but there also exists an alternative synthesis route for CDP-diacylglycerol that takes place in the endoplasmic reticulum. This second route may supplement this pathway. All membrane-localized enzymes are coloured dark green in the image. First, dihydroxyacetone phosphate (or glycerone phosphate) from glycolysis is used by the cytosolic enzyme glycerol-3-phosphate dehydrogenase [NAD(+)] to synthesize sn-glycerol 3-phosphate. Second, the mitochondrial outer membrane enzyme glycerol-3-phosphate acyltransferase esterifies an acyl-group to the sn-1 position of sn-glycerol 3-phosphate to form 1-acyl-sn-glycerol 3-phosphate (lysophosphatidic acid or LPA). Third, the enzyme 1-acyl-sn-glycerol-3-phosphate acyltransferase converts LPA into phosphatidic acid (PA or 1,2-diacyl-sn-glycerol 3-phosphate) by esterifying an acyl-group to the sn-2 position of the glycerol backbone. PA is then transferred to the inner mitochondrial membrane to continue cardiolipin synthesis. Fourth, magnesium-dependent phosphatidate cytidylyltransferase catalyzes the conversion of PA into CDP-diacylglycerol. Fifth, CDP-diacylglycerol--glycerol-3-phosphate 3-phosphatidyltransferase synthesizes phosphatidylglycerophosphate (PGP). Sixth, phosphatidylglycerophosphatase and protein-tyrosine phosphatase dephosphorylates PGP to form phosphatidylglycerol (PG). Last, cardiolipin synthase catalyzes the synthesis of cardiolipin by transferring a phosphatidyl group from a second CDP-diacylglycerol to PG. It requires a divalent metal cation cofactor.

Reactions among these elements:
1. Dihydroxyacetone phosphate + NADH => Glycerol 3-phosphate + NAD; catalysed by Glycerol-3-phosphate dehydrogenase [NAD(+)], cytoplasmic (GPD1)
2. Anteisotridecanoyl-CoA + Glycerol 3-phosphate => Coenzyme A + LysoPA(a-13:0/0:0); catalysed by Glycerol-3-phosphate acyltransferase (GPAM)
3. LysoPA(a-13:0/0:0) + Isododecanoyl-CoA => PA(a-13:0/i-12:0) + Coenzyme A; catalysed by 1-Acyl-sn-glycerol-3-phosphate acyltransferase epsilon (AGPAT5)
4. Cytidine triphosphate + PA(a-13:0/i-12:0) => Pyrophosphate + CDP-DG(a-13:0/i-12:0); catalysed by Phosphatidate cytidylyltransferase 2 (CDS2)
5. CDP-DG(a-13:0/i-12:0) + Glycerol 3-phosphate => PGP(a-13:0/i-12:0) + Cytidine monophosphate; catalysed by CDP-diacylglycerol--glycerol-3-phosphate 3-phosphatidyltransferase, mitochondrial (PGS1)

Proteins:
Glycerol-3-phosphate dehydrogenase [NAD(+)], cytoplasmic (GPD1, P21695); 1-Acyl-sn-glycerol-3-phosphate acyltransferase epsilon (AGPAT5, Q9NUQ2); Phosphatidate cytidylyltransferase 2 (CDS2, O95674); CDP-diacylglycerol--glycerol-3-phosphate 3-phosphatidyltransferase, mitochondrial (PGS1, Q32NB8); Phosphatidylglycerophosphatase and protein-tyrosine phosphatase 1 (PTPMT1, Q8WUK0); Cardiolipin synthase (CRLS1, Q9UJA2); Glycerol-3-phosphate acyltransferase

Genes in the diagram:
GPAM

Metabolites:
Anteisotridecanoyl-CoA; CDP-DG(a-13:0/i-12:0); CDP-DG(i-20:0/i-24:0); Coenzyme A; Cytidine monophosphate; Cytidine triphosphate; Dihydroxyacetone phosphate; Glycerol 3-phosphate; Hydrogen Ion; Isododecanoyl-CoA; LysoPA(a-13:0/0:0); NAD; NADH; PA(a-13:0/i-12:0); PG(16:0/16:0); PGP(a-13:0/i-12:0); Phosphate; Pyrophosphate; Water

References:
PMID 16678169, PMID 21173190, PMID 22409430, PMID 16460752, PMID 24549054, PMID 7772607, PMID 14702039, PMID 17974005